thiamine salvage IV (yeast) in Faecalibacterium taiwanense
Subsystem of faecalibacterium_taiwanense (brovolia/bacmodel), a genome-scale metabolic model of Faecalibacterium taiwanense. It holds 3 reactions and 2 genes.

1. ATP:4-amino-5-hydroxymethyl-2-methylpyrimidine 5-phosphotransferase, EC 2.7.1.49
   ATP + Toxopyrimidine => H+ + ADP + 4-Amino-5-phosphomethyl-2-methylpyrimidine  (cytosol)
   Genes: scaffold3_size318724_291
   KEGG R03471; MetaNetX MNXR100664

2. ATP:4-amino-2-methyl-5-phosphomethylpyrimidine phosphotransferase, EC 2.7.4.7
   H+ + ATP + 4-Amino-5-phosphomethyl-2-methylpyrimidine <=> ADP + 4-Amino-2-methyl-5-diphosphomethylpyrimidine  (cytosol)
   Genes: scaffold3_size318724_291
   KEGG R04509; MetaNetX MNXR103045

3. ATP:4-methyl-5-(2-hydroxyethyl)-thiazole 2-phosphotransferase, EC 2.7.1.50
   ATP + 4-Methyl-5--2-hydroxyethyl-thiazole => H+ + ADP + 4-Methyl-5--2-phosphoethyl-thiazole  (cytosol)
   Genes: scaffold1_size448814_29
   KEGG R04448; MetaNetX MNXR100611

Genes: scaffold3_size318724_291, scaffold1_size448814_29